Inositol phosphate metabolism in Rhodobacter sphaeroides (strain KD131 / KCTC 12085)
Subsystem of Path2Models BMID000000140244, a genome-scale metabolic model of Rhodobacter sphaeroides (strain KD131 / KCTC 12085). It holds 14 reactions and 20 genes.
The model assigns no subsystems; reactions are grouped by the KEGG pathway of their KEGG reaction, so a group may be only a fragment of its pathway. Arrows are two-way because the pipeline did not curate directions.

reaction | equation | compartment | EC | gene rule | PMID
D-glyceraldehyde-3-phosphate aldose-ketose-isomerase | glycerone phosphate <-> D-glyceraldehyde 3-phosphate | intracellular | 5.3.1.1 | RSKD131_0259 or MetaCyc_GH1P_261_MONOMER | -
1D-myo-Inositol 4-phosphate phosphohydrolase | H2O + 1D-myo-inositol 4-phosphate(2-) <-> myo-inositol + phosphate | intracellular | 3.1.3.25 | RSKD131_0479 or RSKD131_2008 or RSKD131_2289 | -
1D-myo-Inositol 3-phosphate phosphohydrolase | H2O + 1D-myo-inositol 3-phosphate(2-) <-> myo-inositol + phosphate | intracellular | 3.1.3.25 | RSKD131_0479 or RSKD131_2008 or RSKD131_2289 or MetaCyc_GH1P_203_MONOMER or MetaCyc_GH1P_485_MONOMER or MetaCyc_GH1P_2317_MONOMER or MetaCyc_GH1P_2874_MONOMER | -
myo-Inositol:NAD+ 2-oxidoreductase | H(+) + NADH(2-) + 2,4,6/3,5-pentahydroxycyclohexanone <-> myo-inositol + NAD(+) | intracellular | 1.1.1.18 | RSKD131_3457 or RSKD131_3900 | -
1D-myo-Inositol 1-phosphate phosphohydrolase | H2O + 1D-myo-inositol 1-phosphate(2-) <-> myo-inositol + phosphate | intracellular | 3.1.3.25 | RSKD131_0479 or RSKD131_2008 or RSKD131_2289 or MetaCyc_GH1P_203_MONOMER or MetaCyc_GH1P_485_MONOMER or MetaCyc_GH1P_2034_MONOMER or MetaCyc_GH1P_2317_MONOMER or MetaCyc_GH1P_2874_MONOMER | -
3-Oxopropanoate:NAD+ oxidoreductase (decarboxylating, CoA-acetylating) | CoA + 3-oxopropanoate + NAD(+) <-> NADH(2-) + CO(2) + acetyl-CoA(4-) | intracellular | 1.2.1.-, 1.2.1.18, 1.2.1.27 | RSKD131_1285 or RSKD131_3871 or MetaCyc_GH1P_1299_MONOMER | -
3-Oxopropanoate:NADP+ oxidoreductase (decarboxylating, CoA-acetylating) | CO(2) + acetyl-CoA(4-) + NADPH <-> CoA + 3-oxopropanoate + NADP(+) | intracellular | 1.2.1.-, 1.2.1.18 | RSKD131_1285 or RSKD131_3871 | -
2-Deoxy-5-keto-D-gluconic acid 6-phosphate Dihydroxyacetone phosphate-lyase | 3-oxopropanoate + glycerone phosphate <-> 6-phosphonato-5-dehydro-2-deoxy-D-gluconate(3-) | intracellular | 4.1.2.13, 4.1.2.29 | - | -
ATP:5-dehydro-2-deoxy-D-gluconate 6-phosphotransferase | H(+) + 6-phosphonato-5-dehydro-2-deoxy-D-gluconate(3-) + ADP <-> 5-dehydro-2-deoxy-D-gluconate + ATP | intracellular | 2.7.1.92 | RSKD131_4195 or MetaCyc_GH1P_4264_MONOMER | -
5-Deoxy-glucuranate isomerase | 5-dehydro-2-deoxy-D-gluconate <-> 5-deoxy-D-glucuronate | intracellular | 5.3.1.-, 5.3.1.n1 | RSKD131_3461 | -
3D-(3,5/4)-Trihydroxycyclohexane-1,2-dione acylhydrolase (decyclizing) | H(+) + 3D-3,5/4-trihydroxycyclohexane-1,2-dione + H2O <-> H(+) + 5-deoxy-D-glucuronate | intracellular | 3.7.1.-, 3.7.1.n2 | RSKD131_3459 | -
D-chiro-inositol:NAD+ oxidoreductase | H(+) + NADH(2-) + 2D-2,3,5/4,6-pentahydroxycyclohexanone <-> 1D-chiro-inositol + NAD(+) | intracellular | 1.1.1.18, 1.1.1.n6 | RSKD131_3457 or RSKD131_3900 | -
2,4,6/3,5-Pentahydroxycyclohexanone hydro-lyase | H(+) + 3D-3,5/4-trihydroxycyclohexane-1,2-dione + H2O <-> 2,4,6/3,5-pentahydroxycyclohexanone | intracellular | 4.2.1.44 | RSKD131_3460 | -
1D-myo-inositol-3-phosphate lyase (isomerizing) | beta-D-glucose 6-phosphate(2-) <-> 1D-myo-inositol 3-phosphate(2-) | intracellular | 5.5.1.4 | - | -

Genes: RSKD131_0259, MetaCyc_GH1P_261_MONOMER, RSKD131_1285, RSKD131_3871, MetaCyc_GH1P_1299_MONOMER, RSKD131_0479, RSKD131_2008, RSKD131_2289, MetaCyc_GH1P_203_MONOMER, MetaCyc_GH1P_485_MONOMER, MetaCyc_GH1P_2317_MONOMER, MetaCyc_GH1P_2874_MONOMER, RSKD131_3457, RSKD131_3900, MetaCyc_GH1P_2034_MONOMER, RSKD131_3460, RSKD131_3459, RSKD131_3461, RSKD131_4195, MetaCyc_GH1P_4264_MONOMER